GCF_964250425.1 (pascalaldo/bigg_models_data): Purine metabolism
Organism: an organism or community that the file does not name
7 reactions and 4 genes.
The model file names no subsystems; reactions are grouped by the subsystem or pathway that their identifiers have in BiGG, VMH, KEGG or MetaCyc, so a group may be only a fragment of its pathway.

1. DGTP:pyruvate 2-O-phosphotransferase, cytosol, EC 2.7.1.40
   DGDP + H+ + Phosphoenolpyruvate -> DGTP + Pyruvate  (cytosol)
   Genes: CLOINNGCF_964250425_14335
   Rhea 30791, 30792; KEGG R01858; MetaNetX MNXR95613

2. ANTDR
   ATP + Reduced FMN -> DATP + FMN C17H19N4O9P + H2O  (cytosol)
   Genes: CLOINNGCF_964250425_08510

3. GDPDPKE
   ATP + GTP + 6 H+ -> AMP + PppGpp  (cytosol)
   Genes: CLOINNGCF_964250425_15365

4. PPGPPDPE
   H2O + PppGpp -> GTP + 7 H+ + Diphosphate  (cytosol)
   Genes: CLOINNGCF_964250425_15365

5. Nucleoside diphosphate kinase  ATPIDP, EC 2.7.4.6
   ATP + IDP <-> ADP + ITP  (cytosol)
   Genes: CLOINNGCF_964250425_17585
   Rhea 30347, 30348; KEGG R00722; MetaNetX MNXR101941

6. RNTR2_2
   Reduced FMN + GTP -> DGTP + FMN C17H19N4O9P + H2O  (cytosol)
   Genes: CLOINNGCF_964250425_08510

7. DATP:pyruvate O2-phosphotransferase Purine metabolism EC:2.7.1.40
   DADP + H+ + Phosphoenolpyruvate -> DATP + Pyruvate  (cytosol)
   Genes: CLOINNGCF_964250425_14335
   Rhea 30727, 30728; KEGG R01138; MetaNetX MNXR97145

Genes: CLOINNGCF_964250425_14335, CLOINNGCF_964250425_08510, CLOINNGCF_964250425_15365, CLOINNGCF_964250425_17585